# Cardiolipin Biosynthesis CL(a-13:0/a-13:0/i-13:0/20:0) (SMP0350145)

Organism: Homo sapiens
Category: Metabolite Pathway / Metabolic

## Description
Cardiolipin (CL) is an important component of the inner mitochondrial membrane where it constitutes about 20% of the total lipid composition. It is essential for the optimal function of numerous enzymes that are involved in mitochondrial energy metabolism (Wikipedia). Cardiolipin biosynthesis occurs mainly in the mitochondria, but there also exists an alternative synthesis route for CDP-diacylglycerol that takes place in the endoplasmic reticulum. This second route may supplement this pathway. All membrane-localized enzymes are coloured dark green in the image. First, dihydroxyacetone phosphate (or glycerone phosphate) from glycolysis is used by the cytosolic enzyme glycerol-3-phosphate dehydrogenase [NAD(+)] to synthesize sn-glycerol 3-phosphate. Second, the mitochondrial outer membrane enzyme glycerol-3-phosphate acyltransferase esterifies an acyl-group to the sn-1 position of sn-glycerol 3-phosphate to form 1-acyl-sn-glycerol 3-phosphate (lysophosphatidic acid or LPA). Third, the enzyme 1-acyl-sn-glycerol-3-phosphate acyltransferase converts LPA into phosphatidic acid (PA or 1,2-diacyl-sn-glycerol 3-phosphate) by esterifying an acyl-group to the sn-2 position of the glycerol backbone. PA is then transferred to the inner mitochondrial membrane to continue cardiolipin synthesis. Fourth, magnesium-dependent phosphatidate cytidylyltransferase catalyzes the conversion of PA into CDP-diacylglycerol. Fifth, CDP-diacylglycerol--glycerol-3-phosphate 3-phosphatidyltransferase synthesizes phosphatidylglycerophosphate (PGP). Sixth, phosphatidylglycerophosphatase and protein-tyrosine phosphatase dephosphorylates PGP to form phosphatidylglycerol (PG). Last, cardiolipin synthase catalyzes the synthesis of cardiolipin by transferring a phosphatidyl group from a second CDP-diacylglycerol to PG. It requires a divalent metal cation cofactor.

## Reactions among these elements
1. Dihydroxyacetone phosphate + NADH => Glycerol 3-phosphate + NAD; enzyme: Glycerol-3-phosphate dehydrogenase [NAD(+)], cytoplasmic (GPD1)
2. Anteisotridecanoyl-CoA + Glycerol 3-phosphate => Coenzyme A + LysoPA(a-13:0/0:0); enzyme: Glycerol-3-phosphate acyltransferase (GPAM)
3. LysoPA(a-13:0/0:0) + Anteisotridecanoyl-CoA => PA(a-13:0/a-13:0) + Coenzyme A; enzyme: 1-Acyl-sn-glycerol-3-phosphate acyltransferase epsilon (AGPAT5)
4. Cytidine triphosphate + PA(a-13:0/a-13:0) => Pyrophosphate + CDP-DG(a-13:0/a-13:0); enzyme: Phosphatidate cytidylyltransferase 2 (CDS2)
5. CDP-DG(a-13:0/a-13:0) + Glycerol 3-phosphate => PGP(a-13:0/a-13:0) + Cytidine monophosphate; enzyme: CDP-diacylglycerol--glycerol-3-phosphate 3-phosphatidyltransferase, mitochondrial (PGS1)

## Proteins
Glycerol-3-phosphate dehydrogenase [NAD(+)], cytoplasmic (GPD1, P21695); 1-Acyl-sn-glycerol-3-phosphate acyltransferase epsilon (AGPAT5, Q9NUQ2); Phosphatidate cytidylyltransferase 2 (CDS2, O95674); CDP-diacylglycerol--glycerol-3-phosphate 3-phosphatidyltransferase, mitochondrial (PGS1, Q32NB8); Phosphatidylglycerophosphatase and protein-tyrosine phosphatase 1 (PTPMT1, Q8WUK0); Cardiolipin synthase (CRLS1, Q9UJA2); Glycerol-3-phosphate acyltransferase

## Genes in the diagram
GPAM

## Metabolites
Anteisotridecanoyl-CoA; CDP-DG(a-13:0/a-13:0); Coenzyme A; Cytidine monophosphate; Cytidine triphosphate; Dihydroxyacetone phosphate; Glycerol 3-phosphate; Hydrogen Ion; LysoPA(a-13:0/0:0); NAD; NADH; PA(a-13:0/a-13:0); PG(16:0/16:0); PGP(a-13:0/a-13:0); Phosphate; Pyrophosphate; Water

## References
PMID 16678169, PMID 21173190, PMID 22409430, PMID 18238778, PMID 16460752, PMID 24549054, PMID 7772607, PMID 14702039, PMID 17974005